Aminosugar metabolism in Bifidobacterium breve HPH0326
Subsystem of AGORA2 Bifidobacterium breve HPH0326, a genome-scale metabolic model of Bifidobacterium breve HPH0326, version 2.01. It holds 15 reactions and 15 genes.

reaction | equation | compartment | EC | gene rule | PMID
Hexosaminidase | N,N-diacetylchitobiose + H2O <-> 2 N-acetyl-D-glucosamine | cytosol | 3.2.1.52 | 6666666.58908.peg.1983 or 6666666.58908.peg.1984 | -
N-Acetylglucosamine 2-Epimerase | N-acetyl-D-glucosamine <-> N-acetyl-D-mannosamine | cytosol | 5.1.3.8 | 6666666.58908.peg.721 or 6666666.58908.peg.1568 | -
N-Acetyl-D-Mannosamine Kinase | N-acetyl-D-mannosamine + ATP -> N-acetyl-D-mannosamine 6-phosphate(2-) + ADP + H+ | cytosol | 2.7.1.60 | 6666666.58908.peg.237 | -
N-acetylmannosamine 6-phosphate epimerase | N-acetyl-D-mannosamine 6-phosphate(2-) <-> N-acetyl-D-glucosamine 6-phosphate(2-) | cytosol | 5.1.3.9 | 6666666.58908.peg.238 | -
N-Acetylglucosamine-6-Phosphate Deacetylase | N-acetyl-D-glucosamine 6-phosphate(2-) + H2O -> Acetate + D-Glucosamine 6-phosphate | cytosol | 3.5.1.25 | 6666666.58908.peg.1412 | -
Glucosamine-6-Phosphate Deaminase | D-Glucosamine 6-phosphate + H2O -> D-Fructose 6-phosphate + Ammonium | cytosol | 3.5.99.6 | 6666666.58908.peg.245 or 6666666.58908.peg.1411 | -
Glutamine-Fructose-6-Phosphate Transaminase | D-Fructose 6-phosphate + L-glutamine -> D-Glucosamine 6-phosphate + L-glutamate | cytosol | 2.6.1.16 | 1203540.3.609.peg | -
hexokinase (D-galactosamine:ATP) | ATP + D-Galactosamine -> ADP + D-galactosamine-6-phosphate | cytosol | - | - | -
Galactosamine-6-phosphate deaminase | D-galactosamine-6-phosphate + H2O -> Ammonium + D-Tagatose 6-phosphate | cytosol | - | - | -
UDP-N-Acetylglucosamine Diphosphorylase | N-Acetyl-D-glucosamine 1-phosphate + H+ + UTP -> Diphosphate + UDP-N-acetyl-alpha-D-glucosamine(2-) | cytosol | 2.7.7.23 | 1203540.3.2055_5_4.peg | -
UDP-N-acetylglucosamine 2-epimerase | UDP-N-acetyl-alpha-D-glucosamine(2-) <-> UDP-N-acetyl-D-mannosamine | cytosol | 5.1.3.14 | - | -
beta-1,4-N-acetylmannosaminyltransferase | UDP-N-acetyl-D-mannosamine + Undecaprenyl diphospho N-acetyl-glucosamine <-> N-Acetyl-beta-D-mannosaminyl-1,4-N-acetyl-D- glucosaminyldiphosphoundecaprenol + H+ + UDP | cytosol | 2.4.1.187 | - | -
UDP-N-Acetylglucosamine 4-Epimerase | UDP-N-acetyl-alpha-D-glucosamine(2-) <-> UDP-N-acetyl-D-galactosamine(2-) | cytosol | 5.1.3.7 | 6666666.58908.peg.119 or 6666666.58908.peg.1072 | -
UDP-N-acetylglucosamine 1-carboxyvinyltransferase (EC 2.5.1.7) | Phosphoenolpyruvate + UDP-N-acetyl-alpha-D-glucosamine(2-) <-> phosphate + UDP-N-acetyl-3-O-(1-carboxyvinyl)-D-glucosamine | cytosol | 2.5.1.7 | 6666666.58908.peg.1264 | -
UDPgalactopyranose mutase | UDP-D-galactose(2-) -> UDP-D-galacto-1,4-furanose | cytosol | 5.4.99.9 | 6666666.58908.peg.1294 | -

Genes: 6666666.58908.peg.721, 6666666.58908.peg.1568, 6666666.58908.peg.1412, 6666666.58908.peg.1983, 6666666.58908.peg.1984, 6666666.58908.peg.238, 6666666.58908.peg.237, 6666666.58908.peg.245, 6666666.58908.peg.1411, 1203540.3.609.peg, 6666666.58908.peg.119, 6666666.58908.peg.1072, 6666666.58908.peg.1264, 1203540.3.2055_5_4.peg, 6666666.58908.peg.1294